output (mishakula-group/BioEMMA_article): ubiquinol-7 biosynthesis (prokaryotic)
Organism: an organism or community that the file does not name
12 reactions and 3 genes.

reaction | equation | compartment | EC | gene rule | PMID
rxn03391 | S-Adenosyl-L-methionine + 2-Hexaprenyl-6-methoxy-1,4-benzoquinone => H+ + S-Adenosyl-homocysteine + 2-Hexaprenyl-3-methyl-6-methoxy-1,4-benzoquinone | cytosol | 2.1.1.201 | GJPNBCKF_03113 | -
S-adenosyl-L-methionine:3-(all-trans-octaprenyl)benzene-1,2-diol 2-O-methyltransferase | S-Adenosyl-L-methionine + 2-Octaprenyl-6-hydroxyphenol <=> H+ + S-Adenosyl-homocysteine + 2-Octaprenyl-6-methoxyphenol | cytosol | 2.1.1.222 | GJPNBCKF_00955 | -
S-adenosyl-L-methionine:2-nonaprenyl-3-methyl-5-hydroxy-6-methoxy-1,4-benzoquinone 3-O-methyltransferase | S-Adenosyl-L-methionine + 3-Demethylubiquinone-9 <=> S-Adenosyl-homocysteine + Ubiquinone-9 | cytosol | 2.1.1.64 | GJPNBCKF_00955 | -
5-demethylubiquinone-8 methyltransferase | S-Adenosyl-L-methionine + 2-Octaprenyl-3-methyl-5-hydroxy-6-methoxy-1,4-benzoquinol <=> H+ + S-Adenosyl-homocysteine + Ubiquinol-8 | cytosol | 2.1.1.64 | GJPNBCKF_00955 | -
3-demethylubiquinone-9 3-o-methyltransferase | S-Adenosyl-L-methionine + 2-Octaprenyl-3-methyl-5-hydroxy-6-methoxy-1,4-benzoquinone <=> H+ + S-Adenosyl-homocysteine + Ubiquinone-8 | cytosol | 2.1.1.64 | GJPNBCKF_00955 | -
S-adenosyl-L-methionine:3-polyprenylcatechol 1-O-methyltransferase | S-Adenosyl-L-methionine + 3-Polyprenylcatechol <=> H+ + S-Adenosyl-homocysteine + 2-Polyprenyl-6-methoxyphenol | cytosol | 2.1.1.222 | GJPNBCKF_00955 | -
R08781 | S-Adenosyl-L-methionine + 2-Polyprenyl-3-methyl-5-hydroxy-6-methoxy-1,4-benzoquinone <=> H+ + S-Adenosyl-homocysteine + Q | cytosol | 2.1.1.64 | GJPNBCKF_00955 | -
rxn03397_c0 | S-Adenosyl-L-methionine + 2-Octaprenyl-6-methoxy-1,4-benzoquinone => H+ + S-Adenosyl-homocysteine + 2-Octaprenyl-3-methyl-6-methoxy-1,4-benzoquinone | cytosol | 2.1.1.201 | GJPNBCKF_03113 | -
rxn03894 | 4-Hydroxybenzoate + all-trans-Hexaprenyl diphosphate => PPi + H+ + 3-Hexaprenyl-4-hydroxybenzoate | cytosol | 2.5.1.39 | GJPNBCKF_01729 | -
solanesyl-diphosphate:4-hydroxybenzoate nonaprenyltransferase | 4-Hydroxybenzoate + Solanesyl diphosphate => PPi + H+ + Nonaprenyl-4-hydroxybenzoate | cytosol | 2.5.1.39 | GJPNBCKF_01729 | -
2-Octaprenyl-6-methoxy-benzoquinol methylase | S-Adenosyl-L-methionine + 2-Octaprenyl-6-methoxy-1,4-benzoquinol => H+ + S-Adenosyl-homocysteine + 2-Octaprenyl3-methyl-6-methoxy- 1,4-benzoquinol | cytosol | 2.1.1.201 | GJPNBCKF_03113 | -
R08774 | S-Adenosyl-L-methionine + 2-Polyprenyl-6-methoxy-1,4-benzoquinone => H+ + S-Adenosyl-homocysteine + 2-Polyprenyl-3-methyl-6-methoxy-1,4-benzoquinone | cytosol | 2.1.1.201 | GJPNBCKF_03113 | -

Genes: GJPNBCKF_03113, GJPNBCKF_00955, GJPNBCKF_01729